EMBL GEMs Lactobacillus apis Hma11: Transport, Inner Membrane
Organism: Lactobacillus apis Hma11
58 reactions and 21 genes.
The model file names no subsystems; reactions are grouped by the subsystem or pathway that their identifiers have in BiGG, VMH, KEGG or MetaCyc, so a group may be only a fragment of its pathway.

1. 1,2 diacylglycerol transport via flipping (periplasm to cytoplasm, n-C12:0)
   1,2-Diacyl-sn-glycerol (didodecanoyl, n-C12:0) [periplasm] -> 1,2-Diacyl-sn-glycerol (didodecanoyl, n-C12:0) [cytosol]

2. 1,2 diacylglycerol transport via flipping (periplasm to cytoplasm, n-C14:0)
   1,2-Diacyl-sn-glycerol (ditetradecanoyl, n-C14:0) [periplasm] -> 1,2-Diacyl-sn-glycerol (ditetradecanoyl, n-C14:0) [cytosol]

3. 1,2 diacylglycerol transport via flipping (periplasm to cytoplasm, n-C14:1)
   1,2-Diacyl-sn-glycerol (ditetradec-7-enoyl, n-C14:1) [periplasm] -> 1,2-Diacyl-sn-glycerol (ditetradec-7-enoyl, n-C14:1) [cytosol]

4. 1,2 diacylglycerol transport via flipping (periplasm to cytoplasm, n-C16:0)
   1,2-Diacyl-sn-glycerol (dihexadecanoyl, n-C16:0) [periplasm] -> 1,2-Diacyl-sn-glycerol (dihexadecanoyl, n-C16:0) [cytosol]

5. 1,2 diacylglycerol transport via flipping (periplasm to cytoplasm, n-C16:1)
   1,2-Diacyl-sn-glycerol (dihexadec-9-enoyl, n-C16:1) [periplasm] -> 1,2-Diacyl-sn-glycerol (dihexadec-9-enoyl, n-C16:1) [cytosol]

6. 1,2 diacylglycerol transport via flipping (periplasm to cytoplasm, n-C18:0)
   1,2-Diacyl-sn-glycerol (dioctadecanoyl, n-C18:0) [periplasm] -> 1,2-Diacyl-sn-glycerol (dioctadecanoyl, n-C18:0) [cytosol]

7. 1,2 diacylglycerol transport via flipping (periplasm to cytoplasm, n-C18:1)
   1,2-Diacyl-sn-glycerol (dioctadec-11-enoyl, n-C18:1) [periplasm] -> 1,2-Diacyl-sn-glycerol (dioctadec-11-enoyl, n-C18:1) [cytosol]

8. 2-Acyl-sn-glycero-3-phosphoethanolamine (n-C14:0) transporter via facilitated diffusion (periplasm)
   2-Acyl-sn-glycero-3-phosphoethanolamine (n-C14:0) [periplasm] -> 2-Acyl-sn-glycero-3-phosphoethanolamine (n-C14:0) [cytosol]

9. 2-Acyl-sn-glycero-3-phosphoethanolamine (n-C14:1) transporter via facilitated diffusion (periplasm)
   2-Acyl-sn-glycero-3-phosphoethanolamine (n-C14:1) [periplasm] -> 2-Acyl-sn-glycero-3-phosphoethanolamine (n-C14:1) [cytosol]

10. 2-Acyl-sn-glycero-3-phosphoethanolamine (n-C16:0) transporter via facilitated diffusion (periplasm)
   2-Acyl-sn-glycero-3-phosphoethanolamine (n-C16:0) [periplasm] -> 2-Acyl-sn-glycero-3-phosphoethanolamine (n-C16:0) [cytosol]

11. 2-Acyl-sn-glycero-3-phosphoethanolamine (n-C16:1) transporter via facilitated diffusion (periplasm)
   2-Acyl-sn-glycero-3-phosphoethanolamine (n-C16:1) [periplasm] -> 2-Acyl-sn-glycero-3-phosphoethanolamine (n-C16:1) [cytosol]

12. 2-Acyl-sn-glycero-3-phosphoethanolamine (n-C18:0) transporter via facilitated diffusion (periplasm)
   2-Acyl-sn-glycero-3-phosphoethanolamine (n-C18:0) [periplasm] -> 2-Acyl-sn-glycero-3-phosphoethanolamine (n-C18:0) [cytosol]

13. 2-Acyl-sn-glycero-3-phosphoethanolamine (n-C18:1) transporter via facilitated diffusion (periplasm)
   2-Acyl-sn-glycero-3-phosphoethanolamine (n-C18:1) [periplasm] -> 2-Acyl-sn-glycero-3-phosphoethanolamine (n-C18:1) [cytosol]

14. 3OXOADPt LPAREN pp RPAREN
   H+ [periplasm] + 3-Oxoadipate [periplasm] <-> H+ [cytosol] + 3-Oxoadipate [cytosol]

15. 4 hydroxyphenylacetate transport in via proton symport periplasm
   H+ [periplasm] + 4-Hydroxyphenylacetate [periplasm] -> H+ [cytosol] + 4-Hydroxyphenylacetate [cytosol]
   Genes: WP_046306318.1

16. Adenosine transport in via proton symport (periplasm)
   Adenosine [periplasm] + H+ [periplasm] <-> Adenosine [cytosol] + H+ [cytosol]

17. Aminoimidazole riboside facilitated transport periplasm
   Aminoimidazole-riboside [periplasm] <-> Aminoimidazole-riboside [cytosol]

18. L-alanine transport in via proton symport (periplasm)
   L-Alanine [periplasm] + H+ [periplasm] -> L-Alanine [cytosol] + H+ [cytosol]
   Genes: WP_046306075.1

19. Beta-alanine transport in via proton symport (periplasm)
   Beta-Alanine [periplasm] + H+ [periplasm] -> Beta-Alanine [cytosol] + H+ [cytosol]
   Genes: WP_046306075.1

20. Calcium transport via ABC system (periplasm), EC 3.6.3.8
   ATP [cytosol] + H2O [cytosol] + Calcium [periplasm] -> ADP [cytosol] + Calcium [cytosol] + H+ [cytosol] + Phosphate [cytosol]
   Genes: WP_046307021.1

21. Cellobiose transport via PEPPyr PTS
   Phosphoenolpyruvate [cytosol] + Cellobiose [extracellular space] -> Pyruvate [cytosol] + 6pgg c [cytosol]
   Genes: (DKL56_RS02460 and WP_046306434.1 and WP_046307911.1) or (WP_046306262.1 and DKL56_RS02460 and WP_046306434.1 and WP_046306623.1 and WP_046307358.1)

22. L-carnitine outward transport (H+ antiport)
   L-Carnitine [periplasm] + H+ [periplasm] <-> L-Carnitine [cytosol] + H+ [cytosol]

23. L-cysteine export via ABC system (cytoplasm to periplasm), EC 3.6.3.21
   ATP [cytosol] + L-Cysteine [cytosol] + H2O [cytosol] -> ADP [cytosol] + H+ [cytosol] + Phosphate [cytosol] + L-Cysteine [periplasm]
   Genes: WP_046305837.1 and WP_046307691.1

24. Cytidine transport in via proton symport (periplasm)
   Cytidine [periplasm] + H+ [periplasm] <-> Cytidine [cytosol] + H+ [cytosol]

25. D-alanine transport in via proton symport (periplasm)
   D-Alanine [periplasm] + H+ [periplasm] -> D-Alanine [cytosol] + H+ [cytosol]
   Genes: WP_046306075.1

26. D-arabinose transport via proton antiport (periplasm)
   H+ [periplasm] + D Arabinose [cytosol] -> H+ [cytosol] + D Arabinose [periplasm]
   Genes: WP_046306153.1

27. D-serine transport in via proton symport (periplasm)
   H+ [periplasm] + D-Serine [periplasm] -> H+ [cytosol] + D-Serine [cytosol]
   Genes: WP_046306075.1

28. Iron (II) transport via ABC system (GTP) (periplasm)
   GTP [cytosol] + H2O [cytosol] + Fe2+ [periplasm] -> Fe2+ [cytosol] + GDP [cytosol] + H+ [cytosol] + Phosphate [cytosol]
   Genes: WP_046306940.1

29. Iron (III) transport via ABC system (GTP) (periplasm)
   GTP [cytosol] + H2O [cytosol] + Fe3+ [periplasm] -> Fe3+ [cytosol] + GDP [cytosol] + H+ [cytosol] + Phosphate [cytosol]
   Genes: WP_046306940.1

30. Enterochelin transport2 via ABC system periplasm
   ATP [cytosol] + Enterochelin [cytosol] + H2O [cytosol] -> ADP [cytosol] + H+ [cytosol] + Phosphate [cytosol] + Enterochelin [periplasm]
   Genes: WP_046305838.1

31. Fructoselysine transport via proton symport (periplasm)
   Fructoselysine [periplasm] + H+ [periplasm] -> Fructoselysine [cytosol] + H+ [cytosol]

32. Fumarate transport via proton symport (3 H) (periplasm)
   Fumarate [periplasm] + 3 H+ [periplasm] -> Fumarate [cytosol] + 3 H+ [cytosol]
   Genes: WP_046306582.1

33. Succinate:fumarate antiporter (periplasm)
   Succinate [cytosol] + Fumarate [periplasm] <-> Fumarate [cytosol] + Succinate [periplasm]
   Genes: WP_046306582.1

34. Sn-glycerol-3-phosphoglycerol transport via ABC system (periplasm)
   ATP [cytosol] + H2O [cytosol] + Glycerophosphoglycerol [periplasm] -> ADP [cytosol] + Glycerophosphoglycerol [cytosol] + H+ [cytosol] + Phosphate [cytosol]

35. D-glucose transport in via proton symport (periplasm)
   D-Glucose [periplasm] + H+ [periplasm] -> D-Glucose [cytosol] + H+ [cytosol]
   Genes: WP_046307814.1

36. Glycine transport in via proton symport (periplasm)
   Glycine [periplasm] + H+ [periplasm] -> Glycine [cytosol] + H+ [cytosol]
   Genes: WP_046306075.1

37. H2O transport via diffusion (periplasm)
   H2O [periplasm] <-> H2O [cytosol]
   Genes: none (spontaneous)

38. 2-O-alpha-mannosyl-D-glycerate transport via PEP:Pyr PTS (periplasm)
   Phosphoenolpyruvate [cytosol] + 2(alpha-D-Mannosyl)-D-glycerate [periplasm] -> 2(alpha-D-Mannosyl-6-phosphate)-D-glycerate [cytosol] + Pyruvate [cytosol]

39. Melibiose transport in via antiport (periplasm)
   Melibiose [cytosol] + H+ [periplasm] -> H+ [cytosol] + Melibiose [periplasm]

40. L-methionine transport via ABC system (periplasm)
   ATP [cytosol] + H2O [cytosol] + L-Methionine [periplasm] -> ADP [cytosol] + H+ [cytosol] + L-Methionine [cytosol] + Phosphate [cytosol]
   Genes: WP_046306989.1 and WP_046307519.1

41. Phosphatidate transport via ABC system (n-C12:0, periplasm)
   ATP [cytosol] + H2O [cytosol] + 1,2-didodecanoyl-sn-glycerol 3-phosphate [cytosol] -> ADP [cytosol] + H+ [cytosol] + Phosphate [cytosol] + 1,2-didodecanoyl-sn-glycerol 3-phosphate [periplasm]
   Genes: WP_046306335.1

42. Phosphatidate transport via ABC system (n-C14:0, periplasm)
   ATP [cytosol] + H2O [cytosol] + 1,2-ditetradecanoyl-sn-glycerol 3-phosphate [cytosol] -> ADP [cytosol] + H+ [cytosol] + Phosphate [cytosol] + 1,2-ditetradecanoyl-sn-glycerol 3-phosphate [periplasm]
   Genes: WP_046306335.1

43. Phosphatidate transport via ABC system (n-C14:1, periplasm)
   ATP [cytosol] + H2O [cytosol] + 1,2-ditetradec-7-enoyl-sn-glycerol 3-phosphate [cytosol] -> ADP [cytosol] + H+ [cytosol] + Phosphate [cytosol] + 1,2-ditetradec-7-enoyl-sn-glycerol 3-phosphate [periplasm]
   Genes: WP_046306335.1

44. Phosphatidate transport via ABC system (n-C16:0, periplasm)
   ATP [cytosol] + H2O [cytosol] + 1,2-dihexadecanoyl-sn-glycerol 3-phosphate [cytosol] -> ADP [cytosol] + H+ [cytosol] + Phosphate [cytosol] + 1,2-dihexadecanoyl-sn-glycerol 3-phosphate [periplasm]
   Genes: WP_046306335.1

45. Phosphatidate transport via ABC system (n-C16:1, periplasm)
   ATP [cytosol] + H2O [cytosol] + 1,2-dihexadec-9-enoyl-sn-glycerol 3-phosphate [cytosol] -> ADP [cytosol] + H+ [cytosol] + Phosphate [cytosol] + 1,2-dihexadec-9-enoyl-sn-glycerol 3-phosphate [periplasm]
   Genes: WP_046306335.1

46. Phosphatidate transport via ABC system (n-C18:0, periplasm)
   ATP [cytosol] + H2O [cytosol] + 1,2-dioctadecanoyl-sn-glycerol 3-phosphate [cytosol] -> ADP [cytosol] + H+ [cytosol] + Phosphate [cytosol] + 1,2-dioctadecanoyl-sn-glycerol 3-phosphate [periplasm]
   Genes: WP_046306335.1

47. Phosphatidate transport via ABC system (n-C18:1, periplasm)
   ATP [cytosol] + H2O [cytosol] + 1,2-dioctadec-11-enoyl-sn-glycerol 3-phosphate [cytosol] -> ADP [cytosol] + H+ [cytosol] + Phosphate [cytosol] + 1,2-dioctadec-11-enoyl-sn-glycerol 3-phosphate [periplasm]
   Genes: WP_046306335.1

48. Phosphatidylethanolamine transport via ABC system (n-C14:0, periplasm)
   ATP [cytosol] + H2O [cytosol] + Phosphatidylethanolamine (ditetradecanoyl, n-C14:0) [cytosol] -> ADP [cytosol] + H+ [cytosol] + Phosphate [cytosol] + Phosphatidylethanolamine (ditetradecanoyl, n-C14:0) [periplasm]
   Genes: WP_046306335.1

49. Phosphatidylethanolamine transport via ABC system (n-C14:1, periplasm)
   ATP [cytosol] + H2O [cytosol] + Phosphatidylethanolamine (ditetradec-7-enoyl, n-C14:1) [cytosol] -> ADP [cytosol] + H+ [cytosol] + Phosphate [cytosol] + Phosphatidylethanolamine (ditetradec-7-enoyl, n-C14:1) [periplasm]
   Genes: WP_046306335.1

50. Phosphatidylethanolamine transport via ABC system (n-C16:0, periplasm)
   ATP [cytosol] + H2O [cytosol] + Phosphatidylethanolamine (dihexadecanoyl, n-C16:0) [cytosol] -> ADP [cytosol] + H+ [cytosol] + Phosphate [cytosol] + Phosphatidylethanolamine (dihexadecanoyl, n-C16:0) [periplasm]
   Genes: WP_046306335.1

51. Phosphatidylethanolamine transport via ABC system (n-C16:1, periplasm)
   ATP [cytosol] + H2O [cytosol] + Phosphatidylethanolamine (dihexadec-9enoyl, n-C16:1) [cytosol] -> ADP [cytosol] + H+ [cytosol] + Phosphate [cytosol] + Phosphatidylethanolamine (dihexadec-9enoyl, n-C16:1) [periplasm]
   Genes: WP_046306335.1

52. Phosphatidylethanolamine transport via ABC system (n-C18:0, periplasm)
   ATP [cytosol] + H2O [cytosol] + Phosphatidylethanolamine (dioctadecanoyl, n-C18:0) [cytosol] -> ADP [cytosol] + H+ [cytosol] + Phosphate [cytosol] + Phosphatidylethanolamine (dioctadecanoyl, n-C18:0) [periplasm]
   Genes: WP_046306335.1

53. Phosphatidylethanolamine transport via ABC system (n-C18:1, periplasm)
   ATP [cytosol] + H2O [cytosol] + Phosphatidylethanolamine (dioctadec-11-enoyl, n-C18:1) [cytosol] -> ADP [cytosol] + H+ [cytosol] + Phosphate [cytosol] + Phosphatidylethanolamine (dioctadec-11-enoyl, n-C18:1) [periplasm]
   Genes: WP_046306335.1

54. Putrescine transport via ABC system (periplasm), EC 3.6.3.31
   ATP [cytosol] + H2O [cytosol] + Putrescine [periplasm] -> ADP [cytosol] + H+ [cytosol] + Phosphate [cytosol] + Putrescine [cytosol]
   Genes: WP_046307956.1

55. Putrescine/ornithine antiporter (periplasm)
   Ornithine [cytosol] + Putrescine [periplasm] <-> Putrescine [cytosol] + Ornithine [periplasm]

56. Salmochelin S4 transport via ABC system periplasm
   ATP [cytosol] + H2O [cytosol] + Salmochelin-S4 [cytosol] -> ADP [cytosol] + H+ [cytosol] + Phosphate [cytosol] + Salmochelin-S4 [periplasm]
   Genes: WP_046305838.1

57. Glutathione export via ABC system (cytoplasm to periplasm)
   ATP [cytosol] + Reduced glutathione [cytosol] + H2O [cytosol] -> ADP [cytosol] + H+ [cytosol] + Phosphate [cytosol] + Reduced glutathione [periplasm]
   Genes: WP_046307080.1 or (WP_046305837.1 and WP_046307691.1)

58. Reduced glutathione via ABC system (periplasm)
   ATP [cytosol] + H2O [cytosol] + Reduced glutathione [periplasm] -> ADP [cytosol] + Reduced glutathione [cytosol] + H+ [cytosol] + Phosphate [cytosol]

Genes: WP_046306318.1, WP_046306075.1, WP_046307021.1, DKL56_RS02460, WP_046306434.1, WP_046307911.1, WP_046306262.1, WP_046306623.1, WP_046307358.1, WP_046305837.1, WP_046307691.1, WP_046306153.1, WP_046306940.1, WP_046305838.1, WP_046306582.1, WP_046307814.1, WP_046307080.1, WP_046306989.1, WP_046307519.1, WP_046306335.1, WP_046307956.1